Chloroalkane and chloroalkene degradation in Lactobacillus kefiranofaciens subsp. kefirgranum DSM 10550 = JCM 8572
Subsystem of Lactobacillus kefiranofaciens subsp. kefirgranum DSM 10550 = JCM 8572 (Tjmoutinho/Lactobacillus), a genome-scale metabolic model of Lactobacillus kefiranofaciens subsp. kefirgranum DSM 10550 = JCM 8572. It holds 3 reactions and 6 genes.
The model file names no subsystems; reactions are grouped by the subsystem or pathway that their identifiers have in BiGG, VMH, KEGG or MetaCyc, so a group may be only a fragment of its pathway.

- NAD + trans-3-Chloro-2-propene-1-ol <=> NADH + H+ + 3-Chloroallyl aldehyde in the cytosol. trans-3-Chloro-2-propene-1-ol:NAD+ oxidoreductase (EC 1.1.1.1), encoded by 1423828_._3_._peg_._1949 or 1423828_._3_._peg_._2289 or 1423828_._3_._peg_._2290 or 1423828_._3_._peg_._2291 or 1423828_._3_._peg_._2535.
- NAD + cis-3-Chloro-2-propene-1-ol <=> NADH + H+ + cis-3-Chloroallyl aldehyde in the cytosol. cis-3-Chloro-2-propene-1-ol:NAD+ oxidoreductase (EC 1.1.1.1), encoded by 1423828_._3_._peg_._1949 or 1423828_._3_._peg_._2289 or 1423828_._3_._peg_._2290 or 1423828_._3_._peg_._2291 or 1423828_._3_._peg_._2535.
- H2O + Dichloromethane <=> Formaldehyde + 2 H+ + 2 Cl- in the cytosol. dichloromethane chloride-lyase (adding H2O; chloride-hydrolysing; formaldehyde-forming) (EC 4.5.1.3), encoded by 1423828_._3_._peg_._1623.